A KEGG organism pathway
Organism: Salmonella enterica subsp. enterica serovar Typhimurium ST4/74 (Prokaryotes > Bacteria > Enterobacteria > Salmonella)
The steps and any description are KEGG's general ones. This genome's genes are matched to them by orthology.

[Reaction sequence 1]
1. UDP-glucose => UDP-glucuronate. UDP-glucose + H2O + 2 NAD+ <=> UDP-glucuronate + 2 NADH + 2 H+ (R00286, EC 1.1.1.22). Catalysed by UDPglucose 6-dehydrogenase: udg (STM474_2165).
2. UDP-glucuronate => UDP-L-Ara4O. UDP-glucuronate + NAD+ <=> UDP-L-Ara4O + CO2 + NADH + H+ (R07658, EC 1.1.1.305). Catalysed by UDP-4-amino-4-deoxy-L-arabinose formyltransferase / UDP-glucuronic acid dehydrogenase (UDP-4-keto-hexauronic acid decarboxylating): yfbG (STM474_2395).
3. UDP-L-Ara4O => UDP-L-Ara4N. UDP-L-Ara4O + L-Glutamate <=> UDP-L-Ara4N + 2-Oxoglutarate (R07659, EC 2.6.1.87). Catalysed by UDP-4-amino-4-deoxy-L-arabinose-oxoglutarate aminotransferase: yfbE (STM474_2393).
4. UDP-L-Ara4N => UDP-L-Ara4FN. 10-Formyltetrahydrofolate + UDP-L-Ara4N <=> Tetrahydrofolate + UDP-L-Ara4FN (R07660, EC 2.1.2.13). Catalysed by UDP-4-amino-4-deoxy-L-arabinose formyltransferase / UDP-glucuronic acid dehydrogenase (UDP-4-keto-hexauronic acid decarboxylating): yfbG.
5. UDP-L-Ara4FN => Undecaprenyl phosphate alpha-L-Ara4FN. UDP-L-Ara4FN + di-trans,poly-cis-Undecaprenyl phosphate <=> Undecaprenyl phosphate alpha-L-Ara4FN + UDP (R07661, EC 2.4.2.53). Catalysed by undecaprenyl-phosphate 4-deoxy-4-formamido-L-arabinose transferase: pmrF (STM474_2394).
6. Undecaprenyl phosphate alpha-L-Ara4FN => Undecaprenyl phosphate alpha-L-Ara4N. Undecaprenyl phosphate alpha-L-Ara4FN + H2O <=> Undecaprenyl phosphate alpha-L-Ara4N + Formate (R07662, EC 3.5.1.-). Catalysed by undecaprenyl phosphate-alpha-L-ara4FN deformylase: STM474_2396.

[Reaction sequence 2]
1. Sedoheptulose 7-phosphate <=> D-glycero-beta-D-manno-Heptose 7-phosphate (R05645, EC 5.3.1.28). Catalysed by D-sedoheptulose 7-phosphate isomerase: gmhA (STM474_0325).
2. D-glycero-beta-D-manno-Heptose 7-phosphate => D-glycero-beta-D-manno-Heptose 1,7-bisphosphate. ATP + D-glycero-beta-D-manno-Heptose 7-phosphate <=> ADP + D-glycero-beta-D-manno-Heptose 1,7-bisphosphate (R05646, EC 2.7.1.167). Catalysed by D-beta-D-heptose 7-phosphate kinase / D-beta-D-heptose 1-phosphate adenosyltransferase: rfaE (STM474_3354).
3. D-glycero-beta-D-manno-Heptose 1,7-bisphosphate => D-glycero-beta-D-manno-Heptose 1-phosphate. D-glycero-beta-D-manno-Heptose 1,7-bisphosphate + H2O <=> D-glycero-beta-D-manno-Heptose 1-phosphate + Orthophosphate (R05647, EC 3.1.3.82). Catalysed by D-glycero-D-manno-heptose 1,7-bisphosphate phosphatase: yaeD (STM474_0257).
4. D-glycero-beta-D-manno-Heptose 1-phosphate => ADP-D-glycero-beta-D-manno-heptose. ATP + D-glycero-beta-D-manno-Heptose 1-phosphate <=> Diphosphate + ADP-D-glycero-beta-D-manno-heptose (R05644, EC 2.7.7.70). Catalysed by D-beta-D-heptose 7-phosphate kinase / D-beta-D-heptose 1-phosphate adenosyltransferase: rfaE.
5. ADP-D-glycero-beta-D-manno-heptose <=> ADP-L-glycero-beta-D-manno-heptose (R05176, EC 5.1.3.20). Catalysed by ADP-L-glycero-D-manno-heptose 6-epimerase: rfaD (STM474_3883).

[Reaction sequence 3]
1. D-Glucose 1-phosphate <=> CDP-glucose. CTP + D-Glucose 1-phosphate <=> Diphosphate + CDP-glucose (R00956, EC 2.7.7.33). Catalysed by glucose-1-phosphate cytidylyltransferase: rfbF (STM474_2177).
2. CDP-glucose => CDP-4-dehydro-6-deoxy-D-glucose. CDP-glucose <=> CDP-4-dehydro-6-deoxy-D-glucose + H2O (R02426, EC 4.2.1.45). Catalysed by CDP-glucose 4,6-dehydratase: rfbG (STM474_2176).
3. CDP-4-dehydro-6-deoxy-D-glucose => CDP-4-dehydro-3,6-dideoxy-D-glucose. CDP-4-dehydro-3,6-dideoxy-D-glucose + NAD+ + H2O <=> CDP-4-dehydro-6-deoxy-D-glucose + NADH + H+ (R03391, EC 1.17.1.1). Catalysed by CDP-4-dehydro-6-deoxyglucose reductase, E3: rfbI (STM474_2178); CDP-4-dehydro-6-deoxyglucose reductase, E1: rfbH (STM474_2175). Alternatively: CDP-4-dehydro-3,6-dideoxy-D-glucose + NADP+ + H2O <=> CDP-4-dehydro-6-deoxy-D-glucose + NADPH + H+ (R03392, EC 1.17.1.1). Catalysed by CDP-4-dehydro-6-deoxyglucose reductase, E3: rfbI; CDP-4-dehydro-6-deoxyglucose reductase, E1: rfbH.
4. CDP-4-dehydro-3,6-dideoxy-D-glucose => CDP-abequose. CDP-4-dehydro-3,6-dideoxy-D-glucose + NADPH + H+ <=> CDP-abequose + NADP+ (R08711, EC 1.1.1.341). Catalysed by CDP-abequose synthase: rfbJ (STM474_2174).

[Reaction sequence 4]
1. D-Ribulose 5-phosphate <=> D-Arabinose 5-phosphate. D-Arabinose 5-phosphate <=> D-Ribulose 5-phosphate (R01530, EC 5.3.1.13). Catalysed by arabinose-5-phosphate isomerase: yrbH (STM474_3475).
2. D-Arabinose 5-phosphate => 3-Deoxy-D-manno-octulosonate 8-phosphate. 3-Deoxy-D-manno-octulosonate 8-phosphate + Orthophosphate <=> Phosphoenolpyruvate + D-Arabinose 5-phosphate + H2O (R03254, EC 2.5.1.55). Catalysed by 2-dehydro-3-deoxyphosphooctonate aldolase (KDO 8-P synthase): kdsA (STM474_1789).
3. 3-Deoxy-D-manno-octulosonate 8-phosphate => 3-Deoxy-D-manno-octulosonate. 3-Deoxy-D-manno-octulosonate 8-phosphate + H2O <=> 3-Deoxy-D-manno-octulosonate + Orthophosphate (R03350, EC 3.1.3.45). Catalysed by 3-deoxy-D-manno-octulosonate 8-phosphate phosphatase (KDO 8-P phosphatase): yrbI (STM474_3476).
4. 3-Deoxy-D-manno-octulosonate => CMP-3-deoxy-D-manno-octulosonate. CTP + 3-Deoxy-D-manno-octulosonate <=> Diphosphate + CMP-3-deoxy-D-manno-octulosonate (R03351, EC 2.7.7.38). Catalysed by 3-deoxy-manno-octulosonate cytidylyltransferase (CMP-KDO synthetase): kdsB (STM474_0974).

[Reaction sequence 5]
1. D-Glucose 1-phosphate => dTDP-glucose. dTTP + D-Glucose 1-phosphate <=> Diphosphate + dTDP-glucose (R02328, EC 2.7.7.24). Catalysed by glucose-1-phosphate thymidylyltransferase: rfbA (STM474_2180).
2. dTDP-glucose => dTDP-4-oxo-6-deoxy-D-glucose. dTDP-glucose <=> dTDP-4-oxo-6-deoxy-D-glucose + H2O (R06513, EC 4.2.1.46). Catalysed by dTDP-glucose 4,6-dehydratase: rfbB (STM474_2182), rffG (STM474_4100).
3. dTDP-4-oxo-6-deoxy-D-glucose <=> dTDP-4-dehydro-beta-L-rhamnose (R06514, EC 5.1.3.13). Catalysed by dTDP-4-dehydrorhamnose 3,5-epimerase: rfbC (STM474_2179).
4. dTDP-4-dehydro-beta-L-rhamnose => dTDP-L-rhamnose. dTDP-L-rhamnose + NADP+ <=> dTDP-4-dehydro-beta-L-rhamnose + NADPH + H+ (R02777, EC 1.1.1.133). Catalysed by dTDP-4-dehydrorhamnose reductase: rfbD (STM474_2181).

[Reaction sequence 6]
1. D-Glucose 1-phosphate => dTDP-glucose. Reaction R02328 (rfbA), as in step 1 of reaction sequence 5.
2. dTDP-glucose => dTDP-4-oxo-6-deoxy-D-glucose. Reaction R06513 (rfbB, rffG), as in step 2 of reaction sequence 5.
3. dTDP-4-oxo-6-deoxy-D-glucose => dTDP-4-amino-4,6-dideoxy-D-galactose. dTDP-4-amino-4,6-dideoxy-D-galactose + 2-Oxoglutarate <=> dTDP-4-oxo-6-deoxy-D-glucose + L-Glutamate (R04438, EC 2.6.1.59). Catalysed by dTDP-4-amino-4,6-dideoxygalactose transaminase: wecE (STM474_4103).
4. dTDP-4-amino-4,6-dideoxy-D-galactose => dTDP-4-acetamido-4,6-dideoxy-alpha-D-galactose. Acetyl-CoA + dTDP-4-amino-4,6-dideoxy-D-galactose <=> CoA + dTDP-4-acetamido-4,6-dideoxy-alpha-D-galactose (R10142, EC 2.3.1.210). Catalysed by dTDP-4-amino-4,6-dideoxy-D-galactose acyltransferase: wecD (STM474_4102).

[Reaction sequence 7]
1. GDP-mannose => GDP-4-dehydro-6-deoxy-D-mannose. GDP-mannose <=> GDP-4-dehydro-6-deoxy-D-mannose + H2O (R00888, EC 4.2.1.47). Catalysed by GDPmannose 4,6-dehydratase: gmd (STM474_2194).
2. GDP-4-dehydro-6-deoxy-D-mannose => GDP-L-fucose. GDP-L-fucose + NADP+ <=> GDP-4-dehydro-6-deoxy-D-mannose + NADPH + H+ (R05692, EC 1.1.1.271). Catalysed by GDP-L-fucose synthase: wcaG (STM474_2193).

[Reaction sequence 8]
1. UDP-N-acetyl-alpha-D-glucosamine <=> UDP-N-acetyl-D-mannosamine (R00420, EC 5.1.3.14). Catalysed by UDP-N-acetylglucosamine 2-epimerase (non-hydrolysing): wecB (STM474_4098).
2. UDP-N-acetyl-D-mannosamine => UDP-N-acetyl-D-mannosaminouronate. UDP-N-acetyl-D-mannosamine + 2 NAD+ + H2O <=> UDP-N-acetyl-D-mannosaminouronate + 2 NADH + 2 H+ (R03317, EC 1.1.1.336). Catalysed by UDP-N-acetyl-D-mannosaminuronic acid dehydrogenase: wecC (STM474_4099).

[Reaction sequence 9 (genes listed for only part of it)]
1. Sedoheptulose 7-phosphate <=> D-glycero-alpha-D-manno-Heptose 7-phosphate (R09769, EC 5.3.1.28). Catalysed by D-sedoheptulose 7-phosphate isomerase: gmhA.
2. D-glycero-alpha-D-manno-Heptose 7-phosphate => D-glycero-alpha-D-manno-Heptose 1,7-bisphosphate. Reaction R09770. No gene is listed for this step.
3. D-glycero-alpha-D-manno-Heptose 1,7-bisphosphate => D-glycero-alpha-D-manno-Heptose 1-phosphate. D-glycero-alpha-D-manno-Heptose 1,7-bisphosphate + H2O <=> D-glycero-alpha-D-manno-Heptose 1-phosphate + Orthophosphate (R09771, EC 3.1.3.83). Catalysed by D-glycero-D-manno-heptose 1,7-bisphosphate phosphatase: yaeD.
4. D-glycero-alpha-D-manno-Heptose 1-phosphate => GDP-D-glycero-alpha-D-manno-heptose. Reaction R09772. No gene is listed for this step.

[Further reactions]
- N-Acetyl-D-mannosamine => N-Acetyl-D-mannosamine 6-phosphate. ATP + N-Acetyl-D-mannosamine <=> ADP + N-Acetyl-D-mannosamine 6-phosphate (R02705, EC 2.7.1.60). Catalysed by N-acylmannosamine kinase: nanK (STM474_3496).
- D-Mannose 1-phosphate <=> GDP-mannose. GTP + D-Mannose 1-phosphate <=> Diphosphate + GDP-mannose (R00885, EC 2.7.7.13). Catalysed by mannose-1-phosphate guanylyltransferase: rfbM (STM474_2169), manC (STM474_2190).
- N-Acetylneuraminate => N-Acetyl-D-mannosamine. N-Acetylneuraminate <=> N-Acetyl-D-mannosamine + Pyruvate (R01811, EC 4.1.3.3). Catalysed by N-acetylneuraminate lyase: nanA (STM474_3499).
- D-Glucose 1-phosphate <=> UDP-glucose. UTP + D-Glucose 1-phosphate <=> Diphosphate + UDP-glucose (R00289, EC 2.7.7.9). Catalysed by UTP--glucose-1-phosphate uridylyltransferase: galU (STM474_1769), galF (STM474_2183).
- N-Acetyl-alpha-D-glucosamine 1-phosphate => UDP-N-acetyl-alpha-D-glucosamine. UTP + N-Acetyl-alpha-D-glucosamine 1-phosphate <=> Diphosphate + UDP-N-acetyl-alpha-D-glucosamine (R00416, EC 2.7.7.23). Catalysed by bifunctional UDP-N-acetylglucosamine pyrophosphorylase / glucosamine-1-phosphate N-acetyltransferase: glmU (STM474_4041).

[Compounds on the reference map, across all species]
UDP-glucose; UDP-N-acetyl-alpha-D-glucosamine; UDP-alpha-D-galactose; D-Fructose 6-phosphate; GDP-mannose; D-Glucose 1-phosphate; CMP-N-acetylneuraminate; UDP-glucuronate; UDP-N-acetyl-D-galactosamine; N-Acetylneuraminate; D-Mannose 6-phosphate; GDP-L-fucose; CDP-glucose; UDP-D-galacturonate; D-Mannose 1-phosphate; N-Acetyl-D-mannosamine; dTDP-4-dehydro-beta-L-rhamnose; dTDP-glucose; UDP-N-acetyl-D-mannosamine; CDP-4-dehydro-6-deoxy-D-glucose; GDP-4-dehydro-6-deoxy-D-mannose; CDP-abequose; UDP-L-iduronate; GDP-6-deoxy-D-talose; GDP-6-deoxy-D-mannose; dTDP-6-deoxy-beta-L-talose; dTDP-L-rhamnose; CDP-3,6-dideoxy-D-glucose; CDP-3,6-dideoxy-D-mannose; UDP-alpha-D-galactofuranose; dTDP-4-amino-4,6-dideoxy-D-glucose; CDP-4-dehydro-3,6-dideoxy-D-glucose; dTDP-4-amino-4,6-dideoxy-D-galactose; N-Acetyl-alpha-D-glucosamine 1-phosphate; UDP-N-acetyl-2-amino-2-deoxy-D-glucuronate; UDP-2-acetamido-4-dehydro-2,6-dideoxyglucose; UDP-2-acetamido-4-amino-2,4,6-trideoxy-alpha-D-glucose; dTDP-4-acetamido-4,6-dideoxy-D-glucose; UDP-N-acetyl-D-mannosaminouronate; dTDP-D-fucose; dTDP-4-oxo-6-deoxy-D-glucose; dTDP-3-oxo-6-deoxy-D-glucose; dTDP-3-amino-3,6-dideoxy-D-glucose; UDP-N-acetyl-D-galactosaminuronic acid; CDP-4-dehydro-3,6-dideoxy-D-glucose epimer; CDP-ascarylose; UDP-2,3-diacetamido-2,3-dideoxy-alpha-D-glucuronate; UDP-2,3-diacetamido-2,3-dideoxy-alpha-D-mannuronate; UDP-2-acetamido-2,6-dideoxy-beta-L-arabino-hexos-4-ulose; dTDP-3-amino-3,6-dideoxy-alpha-D-galactopyranose; dTDP-3-dehydro-6-deoxy-alpha-D-galactopyranose; UDP-4-amino-4,6-dideoxy-N-acetyl-beta-L-altrosamine; UDP-2,4-bis(acetamido)-2,4,6-trideoxy-beta-L-altropyranose; 2,4-Bis(acetamido)-2,4,6-trideoxy-beta-L-altropyranose; Pseudaminic acid; CMP-pseudaminic acid; dTDP-3-acetamido-3,6-dideoxy-alpha-D-galactopyranose; UDP-2-acetamido-3-amino-2,3-dideoxy-alpha-D-glucuronate; UDP-2-acetamido-2-deoxy-alpha-D-ribo-hex-3-uluronate; dTDP-4-acetamido-4,6-dideoxy-alpha-D-galactose; GDP-4-dehydro-3,6-dideoxy-alpha-D-mannose; GDP-beta-L-colitose; GDP-4-amino-4,6-dideoxy-alpha-D-mannose; GDP-4-acetamido-4,6-dideoxy-alpha-D-mannose; dTDP-alpha-D-fucofuranose; UDP-2-acetamido-2,6-dideoxy-beta-L-talose; UDP-2-acetamido-2,6-dideoxy-beta-L-lyxo-4-hexulose; UDP-N-acetyl-beta-L-fucosamine; UDP-2-acetamido-2-deoxy-alpha-D-galacturonamide; UDP-2,3-dideoxy-2-acetamido-3-acetamidino-alpha-D-mannuronic acid; UDP-2-acetamido-4-(D-alanylamino)-2,4,6-trideoxy-alpha-D-glucopyranose; UDP-2-acetamido-4-(D-alanylamino)-2,4,6-trideoxy-alpha-D-mannopyranose; 2-Acetamido-4-(D-alanylamino)-2,4,6-trideoxy-D-mannopyranose; 5-N-Acetyl-7-N-(D-alanyl)-legionaminic acid; CMP-5-N-acetyl-7-N-(D-alanyl)-legionaminic acid; UDP-2,4-diacetamido-2,4,6-trideoxy-beta-L-idose; UDP-2,4-diacetamido-2,4,6-trideoxy-beta-L-gulose; 2,4-Diacetamido-2,4,6-trideoxy-beta-L-gulose; 5,7-Diacetamido-3,5,7,9-tetradeoxy-L-glycero-D-galacto-non-2-ulosonic acid; CMP-5,7-diacetamido-3,5,7,9-tetradeoxy-L-glycero-D-galacto-non-2-ulosonic acid; dTDP-3-acetamido-3,6-dideoxy-alpha-D-glucose; UDP-2-acetamido-2,6-dideoxy-beta-L-mannose; UDP-2-acetamido-2,6-dideoxy-beta-L-glucose; UDP-2-acetamido-2,6-dideoxy-alpha-D-galactose; UDP-2-acetamido-2,6-dideoxy-alpha-D-glucose; UDP-2,6-dideoxy-2-acetamidino-beta-L-galactose; UDP-4-amino-4,6-dideoxy-N-acetyl-beta-L-idosamine; GDP-N-formyl-alpha-D-perosamine; UDP-2-acetamido-4-amino-2,4,6-trideoxy-D-galactose; UDP-2-acetamido-2-deoxy-L-altruronic acid

This pathway is O-Antigen nucleotide sugar biosynthesis - Salmonella enterica subsp. enterica serovar Typhimurium ST4/74.
KEGG pathway seb00541
Class: Metabolism > Glycan biosynthesis and metabolism

The O-antigen is a repetitive glycan polymer with a repeat unit of two to six sugar residues, and comprises the outermost and immunogenic domain of the lipopolysaccharide (map00540). Most of the sugar residues are derived from nucleotide sugars and the genes for their biosynthesis seem to be well conserved among Gram-negative bacterial species. They include UDP-sugars synthesized from Glc-1P via UDP-Glc or from GlcNAc-1P via UDP-GlcNAc, GDP-sugars synthesized from Fru-6P via GDP-Man, and dTDP-sugars and CDP-sugars synthesized from Glc-1P via dTDP-Glc and CDP-Glc, respectively. CMP-sugars are also synthesized from UDP-GlcNAc. The O-antigen nucleotide sugar biosynthesis genes often form gene clusters with glycosyltransferase genes and other processing genes such as for translocation and polymerization.

[Modules complete in this genome]
- CMP-KDO biosynthesis, ribulose-5P => CMP-KDO (M00063)
- ADP-LDmanHep biosynthesis, sedoheptulose-7P => ADP-LDmanHep (M00064)
- Und-P-alpha-L-Ara4N biosynthesis, UDP-Glc => UDP-L-Ara4FN => Und-P-alpha-L-Ara4N (M00761)
- dTDP-L-Rha biosynthesis, Glc-1P => dTDP-L-Rha (M00793)
- GDP-L-Fuc biosynthesis, GDP-Man => GDP-L-Fuc (M01016)
- CDP-Abe biosynthesis, Glc-1P => CDP-Abe (M01030)
- UDP-ManNAcA biosynthesis, UDP-GlcNAc => UDP-ManNAcA (M01014)
- dTDP-D-Fuc4NAc biosynthesis, Glc-1P => dTDP-D-Fuc4NAc (M01025)

[Related pathways]
- Amino sugar and nucleotide sugar metabolism
